1496.5999.PATRIC.KEGGprot.bhi (csbl/cdifficile_diet_interactions): Arginine and proline metabolism
Organism: an organism or community that the file does not name
23 reactions and 47 genes.
The model file names no subsystems; reactions are grouped by the subsystem or pathway that their identifiers have in BiGG, VMH, KEGG or MetaCyc, so a group may be only a fragment of its pathway.
Identifiers like pdc:CDIF630_03092 are KEGG genes, often of other species, which seem to stand in for this genome's matching genes.

- (2S,4R)-2-amino-4-hydroxypentanedioate + 2-Oxoglutarate <-> (2R)-2-hydroxy-4-oxopentanedioate + L-Glutamate in the cytosol. L-erythro-4-Hydroxyglutamate:2-oxoglutarate aminotransferase (EC 2.6.1.1, 2.6.1.23), encoded by pdc:CDIF630_03092 or cdf:CD630_13390 or cdf:CD630_01070.
- Acetyl-CoA + L-Glutamate -> N-Acetyl-L-glutamate + CoA + H+ in the cytosol. Amino-Acid N-Acetyltransferase (EC 2.3.1.1), encoded by mfz:AOB57_009545 or cdf:CD630_20330 or psyt:DSAG12_03930 or dsy:DSY1415.
- L-Glutamate + N-Acetylornithine <-> Ornithine + N-Acetyl-L-glutamate in the cytosol. 2-N-acetyl-L-ornithine:L-glutamate N-acetyltransferase (EC 2.3.1.35), encoded by cdf:CD630_20330.
- Ornithine + H+ -> CO2 + Putrescine in the cytosol. Ornithine Decarboxylase (EC 4.1.1.17), encoded by nsh:GXM_10276.
- Putrescine + Acetyl-CoA -> N-Acetylputrescine + CoA + H+ in the cytosol. Acetyl-Coa:Putrescine N-Acetyltransferase (EC 2.3.1.57), encoded by kpf:IX53_09135 or fno:Fnod_1206 or erd:G7062_03840 or cad:Curi_c28520 or bmyc:DJ92_5606 or cdf:CD630_12120.
- Ornithine -> L-Proline + NH3 in the cytosol. L-Ornithine Ammonia-Lyase (Cyclizing; L-Proline-Forming) (EC 4.3.1.12), encoded by cdf:CD630_05440.
- L-Proline + NADP <-> 1-Pyrroline-5-carboxylate + NADPH + 2 H+ in the cytosol. 1-pyrroline-5-carboxylate reductase (EC 1.5.1.2), encoded by tphg:FUT81_06700 or fpla:A4U99_07255 or cdf:CD630_14950 or cdf:CD630_32810.
- NAD + L-Proline <-> NADH + 2 H+ + 1-Pyrroline-5-carboxylate in the cytosol. 1-pyrroline-5-carboxylate reductase (EC 1.5.1.2), encoded by tphg:FUT81_06700 or fpla:A4U99_07255 or cdf:CD630_14950 or cdf:CD630_32810.
- L-Proline -> D-Proline in the cytosol. Proline Racemase (EC 5.1.1.4), encoded by apra:G3A50_21160 or cdf:CD630_32370.
- (R)-Lipoic acid + 5-Aminopentanoate <-> D-Proline + Dihydrolipoate in the cytosol. 5-Aminopentanoate:lipoate oxidoreductase (cyclizing) (EC 1.21.4.1), encoded by btp:D805_1400 or cdf:CD630_32440 or deu:DBW_0111 or toc:Toce_1683 or cdf:CD630_04420 or toc:Toce_1679 or cdf:CD630_32410 or ccha:ELD05_12230 or aft:BBF96_15365.
- N-Acetylornithine + H2O <-> Acetate + Ornithine in the cytosol. 2-N-acetyl-L-ornithine amidohydrolase (EC 3.5.1.14, 3.5.1.16), encoded by cdf:CD630_03030.
- N-Acetyl-L-citrulline + H2O <-> Citrulline + Acetate in the cytosol. N-acetyl-L-citrulline amidohydrolase (EC 3.5.1.16), encoded by cdf:CD630_03030.
- Ornithine + Carbamoylphosphate -> Phosphate + H+ + Citrulline in the cytosol. Carbamoyl-phosphate:L-ornithine carbamoyltransferase (EC 2.1.3.3), encoded by cdf:CD630_20300 or csci:HDCHBGLK_00892.
- N4-Acetylaminobutanal + H2O + NAD <-> 4-Acetamidobutanoate + NADH + 2 H+ in the cytosol. N4-Acetylaminobutanal:NAD+ oxidoreductase (EC 1.2.1.3), encoded by cdf:CD630_22060.
- 4-Aminobutanal + H2O + NADP <-> GABA + NADPH + 2 H+ in the cytosol. 4-Aminobutyraldehyde:NAD+ oxidoreductase (EC 1.2.1.3), encoded by cdf:CD630_22060.
- gamma-L-Glutamylputrescine + H2O + O2 -> gamma-glutamyl-gamma-butyraldehyde + NH3 + H2O2 in the cytosol. rxn05124 (EC 1.4.3.-, 1.4.3.M3), encoded by bcoh:BC6307_06830 or btt:HD73_0482.
- 4-Guanidinobutanamide + H2O -> 4-Guanidinobutanoate + NH3 in the cytosol. 4-Guanidinobutanamide amidohydrolase (EC 3.5.1.4), encoded by fbt:D770_25305 or vei:Veis_0353 or lagg:B0E33_10030.
- L-Arginine + ATP <-> Phosphoarginine + ADP + H+ in the cytosol. Atp:L-Arginine Nomega-Phosphotransferase (EC 2.7.3.3), encoded by nsa:Nitsa_0767.
- Allophanate + H2O + 3 H+ -> 2 CO2 + 2 NH3 in the cytosol. Urea-1-carboxylate amidohydrolase (EC 3.5.1.54), encoded by ndp:E2C04_14660 or rle:pRL100433.
- Agmatine + H2O -> Urea + Putrescine in the cytosol. Agmatinase (EC 3.5.3.11), encoded by cdf:CD630_08910.
- Creatinine + H2O <-> Creatine in the cytosol. Creatinine amidohydrolase (EC 3.5.2.10), encoded by crs:FQB35_12790.
- H2O + H+ + Creatinine <-> N-Methylhydantoin + NH3 in the cytosol. Creatinine iminohydrolase (EC 3.5.4.1, 3.5.4.21), encoded by loki:Lokiarch_40350.
- N-Methylhydantoin + 2 H2O + ATP -> N-Carbamoylsarcosine + ADP + Phosphate + 2 H+ in the cytosol. N-Methylimidazolidine-2,4-dione amidohydrolase (ATP-hydrolysing) (EC 3.5.2.14), encoded by emu:EMQU_0249 or rhu:A3Q40_03845.